1207470.4 (emmamglass/PATHGENN): Methane metabolism
Organism: Streptococcus pyogenes M1 476
7 reactions and 6 genes.
The model file names no subsystems; reactions are grouped by the subsystem or pathway that their identifiers have in BiGG, VMH, KEGG or MetaCyc, so a group may be only a fragment of its pathway.
Gene identifiers with a prefix, such as pgi:PG_0425, appear to be sequence matches in KEGG and can belong to other species.

1. S-FORMYLGLUTATHIONE-HYDROLASE-RXN (rxn38706_c), EC 3.1.2.12
   S-Formylglutathione + H2O ⇌ GSH + Formate + H+  (cytosol)
   Genes: pgi:PG_0425

2. 5,10-methylenetetrahydromethanopterin:glycine hydroxymethyltransferase (rxn15964_c), EC 2.1.2.-, 2.1.2.1
   H4MPT + L-Serine ⇌ 5,10-Methylenetetrahydromethanopterin + H2O + Glycine  (cytosol)
   Genes: spy:SPy_1145

3. Fructose-Bisphosphate Aldolase, Putative (rxn31335_c), EC 4.1.2.13
   Glycerone-phosphate + Glyceraldehyde3-phosphate ⇌ D-fructose-1,6-bisphosphate  (cytosol)
   Genes: spy:SPy_1889

4. Phosphofructokinase (rxn34257_c), EC 2.7.1.11
   ATP + D-fructose-6-phosphate ⇌ ADP + H+ + D-fructose-1,6-bisphosphate  (cytosol)
   Genes: spy:SPy_1283

5. (2S)-Lactyl-2-Diphospho-5'-Guanosine:7,8-Didemethyl-8-Hydroxy-5-Deazariboflavin Lactylphosphotransferase (rxn16235_c), EC 2.7.8.28
   7,8-didemethyl-8-hydroxy-5-deazariboflavin + lactyl-(2)-diphospho-(5')-guanosine → 10-[(2S,3S,4R)-5-{[(1S)-1-carboxylatoethyl phosphonato]oxy}-2,3,4-trihydroxypentyl]-8-hydroxy- 2,4-dioxo-2H,3H,4H,10H-pyrimido[4,5-b]quinolin-3-ide + H+ + GMP  (cytosol)
   Genes: msj:MSSAC_0660

6. L-glutamate:coenzyme F420-0 ligase (GDP-forming) (rxn16236_c), EC 6.3.2.31
   10-[(2S,3S,4R)-5-{[(1S)-1-carboxylatoethyl phosphonato]oxy}-2,3,4-trihydroxypentyl]-8-hydroxy- 2,4-dioxo-2H,3H,4H,10H-pyrimido[4,5-b]quinolin-3-ide + L-Glutamate + GTP → Coenzyme F420-1 + Phosphate + GDP + H+  (cytosol)
   Genes: spz:M5005_Spy0443

7. L-glutamate:coenzyme F420-1 ligase (GDP-forming) (rxn16237_c), EC 6.3.2.34
   Coenzyme F420-1 + L-Glutamate + GTP → Coenzyme F420 + Phosphate + GDP + H+  (cytosol)
   Genes: spz:M5005_Spy0443